# Metabolic pathways - Corynebacterium aquilae (part 2 of 5)
KEGG pathway caqu01100
Organism: Corynebacterium aquilae (Prokaryotes > Bacteria > Actinomycetota > Corynebacterium)
Projected from a reference pathway through KEGG orthologs, so not all of it need apply to this organism.

## Tryptophan biosynthesis, chorismate => tryptophan (module M00023, complete in this genome)
1. Chorismate <=> Anthranilate. Chorismate + Ammonia <=> Anthranilate + Pyruvate + H2O (R00985, EC 4.1.3.27). Catalysed by anthranilate synthase component I: CAQU_12565; anthranilate synthase component II: CAQU_12570. Alternatively: Chorismate + L-Glutamine <=> Anthranilate + Pyruvate + L-Glutamate (R00986, EC 4.1.3.27). Catalysed by anthranilate synthase component I: CAQU_12565; anthranilate synthase component II: CAQU_12570.
2. Anthranilate <=> N-(5-Phospho-D-ribosyl)anthranilate. N-(5-Phospho-D-ribosyl)anthranilate + Diphosphate <=> Anthranilate + 5-Phospho-alpha-D-ribose 1-diphosphate (R01073, EC 2.4.2.18). Catalysed by anthranilate phosphoribosyltransferase: CAQU_12575.
3. N-(5-Phospho-D-ribosyl)anthranilate <=> 1-(2-Carboxyphenylamino)-1-deoxy-D-ribulose 5-phosphate (R03509, EC 5.3.1.24). Catalysed by indole-3-glycerol phosphate synthase / phosphoribosylanthranilate isomerase: CAQU_12580; phosphoribosyl isomerase A: CAQU_08175.
4. 1-(2-Carboxyphenylamino)-1-deoxy-D-ribulose 5-phosphate <=> Indoleglycerol phosphate. 1-(2-Carboxyphenylamino)-1-deoxy-D-ribulose 5-phosphate <=> Indoleglycerol phosphate + CO2 + H2O (R03508, EC 4.1.1.48). Catalysed by indole-3-glycerol phosphate synthase: CAQU_08150; indole-3-glycerol phosphate synthase / phosphoribosylanthranilate isomerase: CAQU_12580.
5. Indoleglycerol phosphate <=> L-Tryptophan. L-Serine + Indoleglycerol phosphate <=> L-Tryptophan + D-Glyceraldehyde 3-phosphate + H2O (R02722, EC 4.2.1.20). Catalysed by tryptophan synthase alpha chain: CAQU_12590; tryptophan synthase beta chain: CAQU_12585.

## Threonine biosynthesis, aspartate => homoserine => threonine (module M00018, complete in this genome)
1. L-Aspartate <=> 4-Phospho-L-aspartate. Reaction R00480 (CAQU_00740), as in step 1 of module M00016.
2. 4-Phospho-L-aspartate <=> L-Aspartate 4-semialdehyde. Reaction R02291 (CAQU_00755), as in step 2 of module M00016.
3. L-Aspartate 4-semialdehyde <=> L-Homoserine. L-Homoserine + NAD+ <=> L-Aspartate 4-semialdehyde + NADH + H+ (R01773, EC 1.1.1.3). Catalysed by homoserine dehydrogenase: CAQU_05115. Alternatively: L-Homoserine + NADP+ <=> L-Aspartate 4-semialdehyde + NADPH + H+ (R01775, EC 1.1.1.3). Catalysed by homoserine dehydrogenase: CAQU_05115.
4. L-Homoserine <=> O-Phospho-L-homoserine. ATP + L-Homoserine <=> ADP + O-Phospho-L-homoserine (R01771, EC 2.7.1.39). Catalysed by homoserine kinase: CAQU_05125.
5. O-Phospho-L-homoserine <=> L-Threonine. O-Phospho-L-homoserine + H2O <=> L-Threonine + Orthophosphate (R01466, EC 4.2.3.1). Catalysed by threonine synthase: CAQU_05120.

## Mycolic acid biosynthesis, meromycolic acid + alpha-carboxyacyl-CoA + trehalose => TMM => TDM/mAGP/GMM (module M00887, complete in this genome)
1. Very-long-chain acyl-CoA <=> Very-long-chain alpha-carboxyacyl-CoA. ATP + Very-long-chain acyl-CoA + HCO3- <=> ADP + Orthophosphate + Very-long-chain alpha-carboxyacyl-CoA (R13256, EC 6.4.1.-). Catalysed by acetyl-CoA/propionyl-CoA/long-chain acyl-CoA carboxylase, biotin carboxylase, biotin carboxyl carrier protein: CAQU_02660; long-chain acyl-CoA carboxylase carboxyl transferase subunit: CAQU_11835; propionyl-CoA/long-chain acyl-CoA carboxylase carboxyl transferase subunit: CAQU_02735, CAQU_02760; acyl-CoA carboxylase epsilon subunit: CAQU_02730.
2. New starting compound: Meromycolic acid <=> Meromycoloyl-[acp Pks13]. ATP + Meromycolic acid + Acyl-carrier protein <=> AMP + Diphosphate + Meromycoloyl-[acp Pks13] (R13274, EC 6.2.1.-). Catalysed by fatty acyl-AMP ligase FadD32: CAQU_11845.
3. Meromycoloyl-[acp Pks13] + Very-long-chain alpha-carboxyacyl-CoA + alpha,alpha-Trehalose <=> Trehalose mycolic-beta-ketoester. Meromycoloyl-[acp] + Very-long-chain alpha-carboxyacyl-CoA + alpha,alpha-Trehalose <=> Trehalose mycolic-beta-ketoester + CoA + CO2 + Acyl-carrier protein (R13275). Catalysed by polyketide synthase 13: CAQU_11840.
4. Trehalose mycolic-beta-ketoester <=> Trehalose monomycolate. Trehalose monomycolate + NADP+ <=> Trehalose mycolic-beta-ketoester + NADPH + H+ (R13276). Catalysed by mycolic acid reductase: CAQU_09645.
5. Trehalose monomycolate <=> Trehalose dimycolate. 2 Trehalose monomycolate <=> alpha,alpha-Trehalose + Trehalose dimycolate (R13277, EC 2.3.1.122). Catalysed by diacylglycerol O-acyltransferase / trehalose O-mycolyltransferase / mycolyltransferase Ag85: CAQU_00185, CAQU_11905.
6. From the product of step 4: Trehalose monomycolate <=> mAGP. Trehalose monomycolate + AGP <=> alpha,alpha-Trehalose + mAGP (R13278, EC 2.3.1.-). Catalysed by diacylglycerol O-acyltransferase / trehalose O-mycolyltransferase / mycolyltransferase Ag85: CAQU_00185, CAQU_11905.
7. From the product of step 4: Trehalose monomycolate + D-Glucose <=> Glucose monomycolate. Trehalose monomycolate + D-Glucose <=> alpha,alpha-Trehalose + Glucose monomycolate (R13280, EC 2.3.1.-). Catalysed by diacylglycerol O-acyltransferase / trehalose O-mycolyltransferase / mycolyltransferase Ag85: CAQU_00185, CAQU_11905.

## Guanine ribonucleotide biosynthesis, IMP => GDP,GTP (module M00050, complete in this genome)
1. IMP <=> Xanthosine 5'-phosphate. IMP + NAD+ + H2O <=> Xanthosine 5'-phosphate + NADH + H+ (R01130, EC 1.1.1.205). Catalysed by IMP dehydrogenase: CAQU_02300, CAQU_02305.
2. Xanthosine 5'-phosphate <=> GMP. ATP + Xanthosine 5'-phosphate + Ammonia <=> AMP + Diphosphate + GMP (R01230, EC 6.3.5.2). Catalysed by GMP synthase (glutamine-hydrolysing): CAQU_02325, CAQU_06560, CAQU_06565. Alternatively: ATP + Xanthosine 5'-phosphate + L-Glutamine + H2O <=> AMP + Diphosphate + GMP + L-Glutamate (R01231, EC 6.3.5.2). Catalysed by GMP synthase (glutamine-hydrolysing): CAQU_02325, CAQU_06560, CAQU_06565.
3. GMP <=> GDP. ATP + GMP <=> ADP + GDP (R00332, EC 2.7.4.8). Catalysed by guanylate kinase: CAQU_06840.
4. GDP <=> GTP. ATP + GDP <=> ADP + GTP (R00330, EC 2.7.4.6). Catalysed by nucleoside-diphosphate kinase: CAQU_09425.

## Pyrimidine ribonucleotide biosynthesis, UMP => UDP/UTP,CDP/CTP (module M00052, complete in this genome)
1. UMP <=> UDP. ATP + UMP <=> ADP + UDP (R00158, EC 2.7.4.22). Catalysed by uridylate kinase: pyrH (CAQU_07845).
2. UDP <=> UTP. ATP + UDP <=> ADP + UTP (R00156, EC 2.7.4.6). Catalysed by nucleoside-diphosphate kinase: CAQU_09425.
3. UTP <=> CTP. ATP + UTP + Ammonia <=> ADP + Orthophosphate + CTP (R00571, EC 6.3.4.2). Catalysed by CTP synthase: CAQU_06030. Alternatively: ATP + UTP + L-Glutamine + H2O <=> ADP + Orthophosphate + CTP + L-Glutamate (R00573, EC 6.3.4.2). Catalysed by CTP synthase: CAQU_06030.
4. CTP <=> CDP. ATP + CDP <=> ADP + CTP (R00570, EC 2.7.4.6). Catalysed by nucleoside-diphosphate kinase: CAQU_09425.

## Pentose phosphate pathway, non-oxidative phase, fructose-6P => ribose-5P (module M00007, complete in this genome)
1. D-Fructose 6-phosphate + D-Glyceraldehyde 3-phosphate <=> D-Erythrose 4-phosphate + D-Xylulose 5-phosphate (R01067, EC 2.2.1.1). Catalysed by transketolase: CAQU_06700.
2. D-Erythrose 4-phosphate + D-Fructose 6-phosphate <=> Sedoheptulose 7-phosphate + D-Glyceraldehyde 3-phosphate. Sedoheptulose 7-phosphate + D-Glyceraldehyde 3-phosphate <=> D-Erythrose 4-phosphate + D-Fructose 6-phosphate (R08575, EC 2.2.1.2). Catalysed by transaldolase: CAQU_06705.
3. Sedoheptulose 7-phosphate + D-Glyceraldehyde 3-phosphate <=> D-Ribose 5-phosphate + D-Xylulose 5-phosphate (R01641, EC 2.2.1.1). Catalysed by transketolase: CAQU_06700.
4. D-Xylulose 5-phosphate <=> D-Ribulose 5-phosphate. D-Ribulose 5-phosphate <=> D-Xylulose 5-phosphate (R01529, EC 5.1.3.1). Catalysed by ribulose-phosphate 3-epimerase: CAQU_06800.
5. D-Ribulose 5-phosphate <=> D-Ribose 5-phosphate. D-Ribose 5-phosphate <=> D-Ribulose 5-phosphate (R01056, EC 5.3.1.6). Catalysed by ribose 5-phosphate isomerase B: CAQU_09525.

## Coenzyme A biosynthesis, pantothenate => CoA (module M00120, complete in this genome)
1. Pantothenate <=> D-4'-Phosphopantothenate. ATP + Pantothenate <=> ADP + D-4'-Phosphopantothenate (R03018, EC 2.7.1.33). Catalysed by type I pantothenate kinase: CAQU_04420.
2. D-4'-Phosphopantothenate <=> (R)-4'-Phosphopantothenoyl-L-cysteine. CTP + D-4'-Phosphopantothenate + L-Cysteine <=> CMP + Diphosphate + (R)-4'-Phosphopantothenoyl-L-cysteine (R04231, EC 6.3.2.5). Catalysed by phosphopantothenoylcysteine decarboxylase / phosphopantothenate---cysteine ligase: CAQU_06830.
3. (R)-4'-Phosphopantothenoyl-L-cysteine <=> Pantetheine 4'-phosphate. (R)-4'-Phosphopantothenoyl-L-cysteine <=> Pantetheine 4'-phosphate + CO2 (R03269, EC 4.1.1.36). Catalysed by phosphopantothenoylcysteine decarboxylase / phosphopantothenate---cysteine ligase: CAQU_06830.
4. Pantetheine 4'-phosphate <=> Dephospho-CoA. ATP + Pantetheine 4'-phosphate <=> Diphosphate + Dephospho-CoA (R03035, EC 2.7.7.3). Catalysed by pantetheine-phosphate adenylyltransferase: CAQU_05715.
5. Dephospho-CoA <=> CoA. ATP + Dephospho-CoA <=> ADP + CoA (R00130, EC 2.7.1.24). Catalysed by dephospho-CoA kinase: CAQU_05790.

## Galactofuranan biosynthesis, decaprenyl phosphate + UDP-GlcNAc (+ dTDP-Rha/UDP-Galf) => GL-5 (module M00888, complete in this genome)
1. Decaprenol phosphate + UDP-N-acetyl-D-glucosamine <=> GlcNAc-pyrophosphoryldecaprenol. UDP-N-acetyl-D-glucosamine + Decaprenol phosphate <=> UMP + GlcNAc-pyrophosphoryldecaprenol (R12075, EC 2.7.8.35). Catalysed by UDP-GlcNAc:undecaprenyl-phosphate/decaprenyl-phosphate GlcNAc-1-phosphate transferase: CAQU_05195.
2. GlcNAc-pyrophosphoryldecaprenol + dTDP-L-rhamnose <=> Rhamnosyl-N-acetyl-glucosaminyl-decaprenyl diphosphate. dTDP-L-rhamnose + GlcNAc-pyrophosphoryldecaprenol <=> dTDP + Rhamnosyl-N-acetyl-glucosaminyl-decaprenyl diphosphate (R12077, EC 2.4.1.289). Catalysed by N-acetylglucosaminyl-diphospho-decaprenol L-rhamnosyltransferase: CAQU_02835.
3. Rhamnosyl-N-acetyl-glucosaminyl-decaprenyl diphosphate + UDP-alpha-D-galactofuranose <=> Glycolipid 3. UDP-alpha-D-galactofuranose + Rhamnosyl-N-acetyl-glucosaminyl-decaprenyl diphosphate <=> UDP + Glycolipid 3 (R12078, EC 2.4.1.287). Catalysed by rhamnopyranosyl-N-acetylglucosaminyl-diphospho-decaprenol beta-1,3/1,4-galactofuranosyltransferase: CAQU_00445.
4. Glycolipid 3 <=> Glycolipid 4. UDP-alpha-D-galactofuranose + Glycolipid 3 <=> UDP + Glycolipid 4 (R12079, EC 2.4.1.287). Catalysed by rhamnopyranosyl-N-acetylglucosaminyl-diphospho-decaprenol beta-1,3/1,4-galactofuranosyltransferase: CAQU_00445.
5. Glycolipid 4 <=> Glycolipid 5. UDP-alpha-D-galactofuranose + Glycolipid 4 <=> UDP + Glycolipid 5 (R12080, EC 2.4.1.288). Catalysed by galactofuranosylgalactofuranosylrhamnosyl-N-acetylglucosaminyl-diphospho-decaprenol beta-1,5/1,6-galactofuranosyltransferase: CAQU_11920.

## Adenine ribonucleotide biosynthesis, IMP => ADP,ATP (module M00049, complete in this genome)
1. IMP <=> N6-(1,2-Dicarboxyethyl)-AMP. GTP + IMP + L-Aspartate <=> GDP + Orthophosphate + N6-(1,2-Dicarboxyethyl)-AMP (R01135, EC 6.3.4.4). Catalysed by adenylosuccinate synthase: CAQU_11335.
2. N6-(1,2-Dicarboxyethyl)-AMP <=> AMP. N6-(1,2-Dicarboxyethyl)-AMP <=> Fumarate + AMP (R01083, EC 4.3.2.2). Catalysed by adenylosuccinate lyase: CAQU_10745.
3. AMP <=> ADP. ATP + AMP <=> 2 ADP (R00127, EC 2.7.4.3). Catalysed by adenylate kinase: CAQU_02060.
4. ADP <=> ATP. ATP + NDP <=> ADP + Nucleoside triphosphate (R00331, EC 2.7.4.6). Catalysed by nucleoside-diphosphate kinase: CAQU_09425.

## UDP-Glc biosynthesis, Glc => UDP-Glc (module M00549, complete in this genome)
1. alpha-D-Glucose <=> alpha-D-Glucose 6-phosphate. Reaction R01786 (CAQU_07650, CAQU_08575), as in step 1 of module M00001. Alternatively: Reaction R02189 (CAQU_07250), as in step 1 of module M00001.
2. alpha-D-Glucose 6-phosphate <=> D-Glucose 1-phosphate. D-Glucose 1-phosphate <=> alpha-D-Glucose 6-phosphate (R00959, EC 5.4.2.2). Catalysed by phosphoglucomutase: CAQU_10230.
3. D-Glucose 1-phosphate <=> UDP-glucose. UTP + D-Glucose 1-phosphate <=> Diphosphate + UDP-glucose (R00289, EC 2.7.7.9). Catalysed by UTP--glucose-1-phosphate uridylyltransferase: CAQU_03890.

## Leucine biosynthesis, 2-oxoisovalerate => 2-oxoisocaproate (module M00432, complete in this genome)
1. 3-Methyl-2-oxobutanoic acid + Acetyl-CoA <=> alpha-Isopropylmalate. alpha-Isopropylmalate + CoA <=> Acetyl-CoA + 3-Methyl-2-oxobutanoic acid + H2O (R01213, EC 2.3.3.13). Catalysed by 2-isopropylmalate synthase: CAQU_00720.
2. alpha-Isopropylmalate => (2R,3S)-3-Isopropylmalate. alpha-Isopropylmalate <=> 2-Isopropylmaleate + H2O (R03968, EC 4.2.1.33). Catalysed by 3-isopropylmalate/(R)-2-methylmalate dehydratase large subunit: CAQU_05655; 3-isopropylmalate/(R)-2-methylmalate dehydratase small subunit: CAQU_05660. Then: (2R,3S)-3-Isopropylmalate <=> 2-Isopropylmaleate + H2O (R04001, EC 4.2.1.33). Catalysed by 3-isopropylmalate/(R)-2-methylmalate dehydratase large subunit: CAQU_05655; 3-isopropylmalate/(R)-2-methylmalate dehydratase small subunit: CAQU_05660.
3. (2R,3S)-3-Isopropylmalate <=> 4-Methyl-2-oxopentanoate. (2R,3S)-3-Isopropylmalate + NAD+ <=> (2S)-2-Isopropyl-3-oxosuccinate + NADH + H+ (R04426, EC 1.1.1.85). Catalysed by 3-isopropylmalate dehydrogenase: CAQU_05550. Then: 4-Methyl-2-oxopentanoate + CO2 <=> (2S)-2-Isopropyl-3-oxosuccinate (R01652). Non-enzymatic.

## dTDP-L-Rha biosynthesis, Glc-1P => dTDP-L-Rha (module M00793, complete in this genome)
1. D-Glucose 1-phosphate <=> dTDP-glucose. dTTP + D-Glucose 1-phosphate <=> Diphosphate + dTDP-glucose (R02328, EC 2.7.7.24). Catalysed by glucose-1-phosphate thymidylyltransferase: CAQU_01015.
2. dTDP-glucose <=> dTDP-4-oxo-6-deoxy-D-glucose. dTDP-glucose <=> dTDP-4-oxo-6-deoxy-D-glucose + H2O (R06513, EC 4.2.1.46). Catalysed by dTDP-glucose 4,6-dehydratase: CAQU_01025.
3. dTDP-4-oxo-6-deoxy-D-glucose <=> dTDP-4-dehydro-beta-L-rhamnose (R06514, EC 5.1.3.13). Catalysed by dTDP-4-dehydrorhamnose 3,5-epimerase: CAQU_01470; dTDP-4-dehydrorhamnose 3,5-epimerase/reductase: CAQU_01020.
4. dTDP-4-dehydro-beta-L-rhamnose <=> dTDP-L-rhamnose. dTDP-L-rhamnose + NADP+ <=> dTDP-4-dehydro-beta-L-rhamnose + NADPH + H+ (R02777, EC 1.1.1.133). Catalysed by dTDP-4-dehydrorhamnose reductase: CAQU_02830; dTDP-4-dehydrorhamnose 3,5-epimerase/reductase: CAQU_01020.

## C10-C20 isoprenoid biosynthesis, bacteria (module M00364, complete in this genome)
1. Dimethylallyl diphosphate + Isopentenyl diphosphate <=> Geranyl diphosphate. Dimethylallyl diphosphate + Isopentenyl diphosphate <=> Diphosphate + Geranyl diphosphate (R01658, EC 2.5.1.1). Catalysed by geranylgeranyl diphosphate synthase, type I: CAQU_08495.
2. Geranyl diphosphate + Isopentenyl diphosphate <=> trans,trans-Farnesyl diphosphate. Geranyl diphosphate + Isopentenyl diphosphate <=> Diphosphate + trans,trans-Farnesyl diphosphate (R02003, EC 2.5.1.10). Catalysed by geranylgeranyl diphosphate synthase, type I: CAQU_08495.
3. trans,trans-Farnesyl diphosphate + Isopentenyl diphosphate <=> Geranylgeranyl diphosphate. trans,trans-Farnesyl diphosphate + Isopentenyl diphosphate <=> Diphosphate + Geranylgeranyl diphosphate (R02061, EC 2.5.1.29). Catalysed by geranylgeranyl diphosphate synthase, type I: CAQU_08495.

## Proline biosynthesis, glutamate => proline (module M00015, complete in this genome)
1. L-Glutamate <=> L-Glutamyl 5-phosphate. ATP + L-Glutamate <=> ADP + L-Glutamyl 5-phosphate (R00239, EC 2.7.2.11). Catalysed by glutamate 5-kinase: CAQU_09350.
2. L-Glutamyl 5-phosphate <=> L-Glutamate 5-semialdehyde. L-Glutamate 5-semialdehyde + Orthophosphate + NADP+ <=> L-Glutamyl 5-phosphate + NADPH + H+ (R03313, EC 1.2.1.41). Catalysed by glutamate-5-semialdehyde dehydrogenase: CAQU_09335.
3. L-Glutamate 5-semialdehyde <=> (S)-1-Pyrroline-5-carboxylate. L-Glutamate 5-semialdehyde <=> (S)-1-Pyrroline-5-carboxylate + H2O (R03314). Non-enzymatic.
4. (S)-1-Pyrroline-5-carboxylate <=> L-Proline. L-Proline + NADP+ <=> (S)-1-Pyrroline-5-carboxylate + NADPH + H+ (R01251, EC 1.5.1.2). Catalysed by pyrroline-5-carboxylate reductase: CAQU_01370.

## Propanoyl-CoA metabolism, propanoyl-CoA => succinyl-CoA (module M00741, complete in this genome)
1. Propanoyl-CoA <=> (S)-Methylmalonyl-CoA. ATP + Propanoyl-CoA + HCO3- <=> ADP + Orthophosphate + (S)-Methylmalonyl-CoA (R01859, EC 6.4.1.3). Catalysed by acetyl-CoA/propionyl-CoA/long-chain acyl-CoA carboxylase, biotin carboxylase, biotin carboxyl carrier protein: CAQU_02660; propionyl-CoA/long-chain acyl-CoA carboxylase carboxyl transferase subunit: CAQU_02735, CAQU_02760; acyl-CoA carboxylase epsilon subunit: CAQU_02730.
2. (S)-Methylmalonyl-CoA <=> (R)-Methylmalonyl-CoA. (R)-Methylmalonyl-CoA <=> (S)-Methylmalonyl-CoA (R02765, EC 5.1.99.1). Catalysed by methylmalonyl-CoA/ethylmalonyl-CoA epimerase: CAQU_05260.
3. (R)-Methylmalonyl-CoA <=> Succinyl-CoA (R00833, EC 5.4.99.2). Catalysed by methylmalonyl-CoA mutase: CAQU_06500, CAQU_06505.

## Arginine biosynthesis, ornithine => arginine (module M00844, complete in this genome)
1. Carbamoyl phosphate + L-Ornithine <=> L-Citrulline. Carbamoyl phosphate + L-Ornithine <=> Orthophosphate + L-Citrulline (R01398, EC 2.1.3.3). Catalysed by ornithine carbamoyltransferase: CAQU_05920.
2. L-Citrulline + L-Aspartate <=> N-(L-Arginino)succinate. ATP + L-Citrulline + L-Aspartate <=> AMP + Diphosphate + N-(L-Arginino)succinate (R01954, EC 6.3.4.5). Catalysed by argininosuccinate synthase: CAQU_05935.
3. N-(L-Arginino)succinate <=> L-Arginine + Fumarate. N-(L-Arginino)succinate <=> Fumarate + L-Arginine (R01086, EC 4.3.2.1). Catalysed by argininosuccinate lyase: CAQU_05940.

## GDP-Man biosynthesis, Fru-6P => GDP-Man (module M01000, complete in this genome)
1. D-Fructose 6-phosphate <=> D-Mannose 6-phosphate. D-Mannose 6-phosphate <=> D-Fructose 6-phosphate (R00772, EC 5.3.1.8). Catalysed by mannose-6-phosphate isomerase: CAQU_02865.
2. D-Mannose 6-phosphate <=> D-Mannose 1-phosphate (R01818, EC 5.4.2.8). Catalysed by phosphomannomutase: CAQU_02610, manB (CAQU_02860).
3. D-Mannose 1-phosphate <=> GDP-mannose. GTP + D-Mannose 1-phosphate <=> Diphosphate + GDP-mannose (R00885, EC 2.7.7.13). Catalysed by mannose-1-phosphate guanylyltransferase: CAQU_02840.

## Cysteine biosynthesis, serine => cysteine (module M00021, complete in this genome)
1. L-Serine <=> O-Acetyl-L-serine. L-Serine + Acetyl-CoA <=> O-Acetyl-L-serine + CoA (R00586, EC 2.3.1.30). Catalysed by serine O-acetyltransferase: CAQU_10310.
2. O-Acetyl-L-serine + Hydrogen sulfide <=> L-Cysteine. O-Acetyl-L-serine + Hydrogen sulfide <=> L-Cysteine + Acetate (R00897, EC 2.5.1.47). Catalysed by cysteine synthase: CAQU_10300.

## UDP-Gal biosynthesis, Gal => UDP-Gal (module M00554, complete in this genome)
1. alpha-D-Galactose <=> alpha-D-Galactose 1-phosphate. ATP + alpha-D-Galactose <=> ADP + alpha-D-Galactose 1-phosphate (R01092, EC 2.7.1.6). Catalysed by galactokinase: CAQU_05885.
2. alpha-D-Galactose 1-phosphate <=> UDP-alpha-D-galactose. UDP-glucose + alpha-D-Galactose 1-phosphate <=> D-Glucose 1-phosphate + UDP-alpha-D-galactose (R00955, EC 2.7.7.12). Catalysed by UDPglucose--hexose-1-phosphate uridylyltransferase: CAQU_05880.

## Phosphate acetyltransferase-acetate kinase pathway, acetyl-CoA => acetate (module M00579, complete in this genome)
1. Acetyl-CoA <=> Acetyl phosphate. Acetyl-CoA + Orthophosphate <=> CoA + Acetyl phosphate (R00230, EC 2.3.1.8). Catalysed by phosphate acetyltransferase: CAQU_11285.
2. Acetyl phosphate <=> Acetate. ATP + Acetate <=> ADP + Acetyl phosphate (R00315, EC 2.7.2.1). Catalysed by acetate kinase: CAQU_11280.

## Proline degradation, proline => glutamate (module M00970, complete in this genome)
1. L-Proline <=> (S)-1-Pyrroline-5-carboxylate. L-Proline + Quinone <=> (S)-1-Pyrroline-5-carboxylate + Hydroquinone (R01253, EC 1.5.5.2). Catalysed by RHH-type transcriptional regulator, proline utilization regulon repressor / proline dehydrogenase / delta 1-pyrroline-5-carboxylate dehydrogenase: CAQU_11500.
2. (S)-1-Pyrroline-5-carboxylate <=> L-Glutamate 5-semialdehyde. L-Glutamate 5-semialdehyde <=> (S)-1-Pyrroline-5-carboxylate + H2O (R03314). Non-enzymatic.
3. L-Glutamate 5-semialdehyde <=> L-Glutamate. L-Glutamate 5-semialdehyde + NADP+ + H2O <=> L-Glutamate + NADPH + H+ (R13148, EC 1.2.1.88). Catalysed by RHH-type transcriptional regulator, proline utilization regulon repressor / proline dehydrogenase / delta 1-pyrroline-5-carboxylate dehydrogenase: CAQU_11500.

## UDP-ManNAcA biosynthesis, UDP-GlcNAc => UDP-ManNAcA (module M01014, complete in this genome)
1. UDP-N-acetyl-alpha-D-glucosamine <=> UDP-N-acetyl-D-mannosamine (R00420, EC 5.1.3.14). Catalysed by UDP-N-acetylglucosamine 2-epimerase (non-hydrolysing): CAQU_12185.
2. UDP-N-acetyl-D-mannosamine <=> UDP-N-acetyl-D-mannosaminouronate. UDP-N-acetyl-D-mannosamine + 2 NAD+ + H2O <=> UDP-N-acetyl-D-mannosaminouronate + 2 NADH + 2 H+ (R03317, EC 1.1.1.336). Catalysed by UDP-N-acetyl-D-mannosaminuronic acid dehydrogenase: CAQU_12140.

## UDP-Galf biosynthesis, UDP-Glc => UDP-Galf (module M01004, complete in this genome)
1. UDP-glucose <=> UDP-alpha-D-galactose (R00291, EC 5.1.3.2). Catalysed by UDP-glucose 4-epimerase: CAQU_10980.
2. UDP-alpha-D-galactose <=> UDP-alpha-D-galactofuranose (R00505, EC 5.4.99.9). Catalysed by UDP-galactopyranose mutase: CAQU_11940.

## Tetrahydrofolate biosynthesis, GTP => THF (module M00126, partly present)
1. GTP <=> Formamidopyrimidine nucleoside triphosphate. GTP + H2O <=> Formamidopyrimidine nucleoside triphosphate (R00428, EC 3.5.4.16). Catalysed by GTP cyclohydrolase IA: CAQU_11050.
2. Formamidopyrimidine nucleoside triphosphate <=> 2,5-Diaminopyrimidine nucleoside triphosphate. Formamidopyrimidine nucleoside triphosphate + H2O <=> 2,5-Diaminopyrimidine nucleoside triphosphate + Formate (R05046, EC 3.5.4.16). Catalysed by GTP cyclohydrolase IA: CAQU_11050.
3. 2,5-Diaminopyrimidine nucleoside triphosphate <=> 2,5-Diamino-6-(5'-triphosphoryl-3',4'-trihydroxy-2'-oxopentyl)-amino-4-oxopyrimidine (R05048, EC 3.5.4.16). Catalysed by GTP cyclohydrolase IA: CAQU_11050.
4. 2,5-Diamino-6-(5'-triphosphoryl-3',4'-trihydroxy-2'-oxopentyl)-amino-4-oxopyrimidine <=> 7,8-Dihydroneopterin 3'-triphosphate. 7,8-Dihydroneopterin 3'-triphosphate + H2O <=> 2,5-Diamino-6-(5'-triphosphoryl-3',4'-trihydroxy-2'-oxopentyl)-amino-4-oxopyrimidine (R04639, EC 3.5.4.16). Catalysed by GTP cyclohydrolase IA: CAQU_11050.
5. 7,8-Dihydroneopterin 3'-triphosphate <=> Dihydroneopterin phosphate. Reaction R04638. No gene is listed for this step.
6. Dihydroneopterin phosphate <=> 7,8-Dihydroneopterin. Reaction R04621. No gene is listed for this step.
Alternative to steps 5-6: 7,8-Dihydroneopterin 3'-triphosphate <=> 7,8-Dihydroneopterin. 7,8-Dihydroneopterin 3'-triphosphate + 3 H2O <=> 7,8-Dihydroneopterin + 3 Orthophosphate (R04620, EC 3.1.3.1). Catalysed by alkaline phosphatase D: CAQU_12295.
7. 7,8-Dihydroneopterin <=> 6-(Hydroxymethyl)-7,8-dihydropterin. 7,8-Dihydroneopterin <=> Glycolaldehyde + 6-(Hydroxymethyl)-7,8-dihydropterin (R03504, EC 4.1.2.25). Catalysed by 7,8-dihydroneopterin aldolase/epimerase/oxygenase: CAQU_11040.
8. 6-(Hydroxymethyl)-7,8-dihydropterin <=> 6-Hydroxymethyl-7,8-dihydropterin diphosphate. Reaction R03503. No gene is listed for this step.
9. From the product of step 7: 6-(Hydroxymethyl)-7,8-dihydropterin <=> Dihydropteroate. 6-(Hydroxymethyl)-7,8-dihydropterin + 4-Aminobenzoate <=> Dihydropteroate + H2O (R03066, EC 2.5.1.15). Catalysed by dihydropteroate synthase: CAQU_11045.
10. From the product of step 8: 6-Hydroxymethyl-7,8-dihydropterin diphosphate <=> Dihydropteroate. 6-Hydroxymethyl-7,8-dihydropterin diphosphate + 4-Aminobenzoate <=> Diphosphate + Dihydropteroate (R03067, EC 2.5.1.15). Catalysed by dihydropteroate synthase: CAQU_11045.
11. Dihydropteroate <=> Dihydrofolate. ATP + Dihydropteroate + L-Glutamate <=> ADP + Orthophosphate + Dihydrofolate (R02237, EC 6.3.2.12, 6.3.2.17). Catalysed by dihydrofolate synthase / folylpolyglutamate synthase: CAQU_09435.
12. Dihydrofolate <=> Tetrahydrofolate. Tetrahydrofolate + NAD+ <=> Dihydrofolate + NADH + H+ (R00936, EC 1.5.1.3). Catalysed by dihydrofolate reductase: CAQU_03720. Alternatively: Tetrahydrofolate + NADP+ <=> Dihydrofolate + NADPH + H+ (R00939, EC 1.5.1.3). Catalysed by dihydrofolate reductase: CAQU_03720.

## Pentose phosphate pathway (Pentose phosphate cycle) (module M00004, partly present)
1. beta-D-Glucose 6-phosphate <=> D-Glucono-1,5-lactone 6-phosphate. beta-D-Glucose 6-phosphate + NADP+ <=> D-Glucono-1,5-lactone 6-phosphate + NADPH + H+ (R02736, EC 1.1.1.363, 1.1.1.49). Catalysed by glucose-6-phosphate 1-dehydrogenase: CAQU_06710. Alternatively: beta-D-Glucose 6-phosphate + NAD+ <=> D-Glucono-1,5-lactone 6-phosphate + NADH + H+ (R10907, EC 1.1.1.363). Catalysed by glucose-6-phosphate 1-dehydrogenase: CAQU_06710.
2. D-Glucono-1,5-lactone 6-phosphate <=> 6-Phospho-D-gluconate. Reaction R02035. No gene is listed for this step.
3. 6-Phospho-D-gluconate <=> D-Ribulose 5-phosphate. 6-Phospho-D-gluconate + NADP+ <=> D-Ribulose 5-phosphate + CO2 + NADPH + H+ (R01528, EC 1.1.1.44). Catalysed by 6-phosphogluconate dehydrogenase: CAQU_06160. Alternatively: 6-Phospho-D-gluconate + NAD+ <=> D-Ribulose 5-phosphate + CO2 + NADH + H+ (R10221, EC 1.1.1.343). Catalysed by 6-phosphogluconate dehydrogenase: CAQU_06160.
4. D-Ribulose 5-phosphate <=> D-Xylulose 5-phosphate. Reaction R01529 (CAQU_06800), as in step 4 of module M00007.
5. From the product of step 3: D-Ribulose 5-phosphate <=> D-Ribose 5-phosphate. Reaction R01056 (CAQU_09525), as in step 5 of module M00007.
6. D-Ribose 5-phosphate + D-Xylulose 5-phosphate <=> Sedoheptulose 7-phosphate + D-Glyceraldehyde 3-phosphate. Reaction R01641 (CAQU_06700), as in step 3 of module M00007.
7. Sedoheptulose 7-phosphate + D-Glyceraldehyde 3-phosphate <=> D-Erythrose 4-phosphate + D-Fructose 6-phosphate. Reaction R08575 (CAQU_06705), as in step 2 of module M00007.
8. D-Erythrose 4-phosphate + D-Xylulose 5-phosphate <=> D-Fructose 6-phosphate + D-Glyceraldehyde 3-phosphate. Reaction R01067 (CAQU_06700), as in step 1 of module M00007.
9. D-Fructose 6-phosphate <=> alpha-D-Glucose 6-phosphate. Reaction R13199 (CAQU_03770), as in step 2 of module M00001.
10. alpha-D-Glucose 6-phosphate <=> beta-D-Glucose 6-phosphate (R02739, EC 5.1.3.15, 5.3.1.9). Catalysed by glucose-6-phosphate 1-epimerase: CAQU_05645; glucose-6-phosphate isomerase: CAQU_03770.

## Cobalamin biosynthesis, aerobic, uroporphyrinogen III => precorrin 2 => cobyrinate a,c-diamide (module M00925, partly present)
1. Uroporphyrinogen III <=> Precorrin 2. 2 S-Adenosyl-L-methionine + Uroporphyrinogen III <=> 2 S-Adenosyl-L-homocysteine + Precorrin 2 (R03194, EC 2.1.1.107). Catalysed by uroporphyrinogen III methyltransferase / synthase: CAQU_01405.
2. Precorrin 2 <=> Precorrin 3A. S-Adenosyl-L-methionine + Precorrin 2 <=> S-Adenosyl-L-homocysteine + Precorrin 3A + H+ (R03948, EC 2.1.1.130). Catalysed by precorrin-2 C20-methyltransferase / precorrin-3B C17-methyltransferase: CAQU_06275.
3. Precorrin 3A <=> Precorrin 3B. Reaction R05217. No gene is listed for this step.
4. Precorrin 3B <=> Precorrin 4. S-Adenosyl-L-methionine + Precorrin 3B <=> S-Adenosyl-L-homocysteine + Precorrin 4 (R05180, EC 2.1.1.131). Catalysed by precorrin-2 C20-methyltransferase / precorrin-3B C17-methyltransferase: CAQU_06275.
5. Precorrin 4 <=> Precorrin 5. S-Adenosyl-L-methionine + Precorrin 4 <=> S-Adenosyl-L-homocysteine + Precorrin 5 (R05181, EC 2.1.1.133). Catalysed by precorrin-4/cobalt-precorrin-4 C11-methyltransferase: CAQU_06290.
6. Precorrin 5 <=> Precorrin 6X. Precorrin 6X + Acetate + S-Adenosyl-L-homocysteine <=> Precorrin 5 + S-Adenosyl-L-methionine + H2O (R05219, EC 2.1.1.152). Catalysed by precorrin-6A synthase: CAQU_00675.
7. Precorrin 6X <=> Precorrin 6Y. Precorrin 6Y + NADP+ <=> Precorrin 6X + NADPH + H+ (R05150, EC 1.3.1.54). Catalysed by precorrin-6A/cobalt-precorrin-6A reductase: CAQU_06285.
8. Precorrin 6Y <=> Precorrin 8X. 2 S-Adenosyl-L-methionine + Precorrin 6Y <=> 2 S-Adenosyl-L-homocysteine + Precorrin 8X + CO2 (R05149, EC 2.1.1.132). Catalysed by precorrin-6B C5,15-methyltransferase / cobalt-precorrin-6B C5,C15-methyltransferase: CAQU_06295.
9. Precorrin 8X <=> Hydrogenobyrinate (R05177, EC 5.4.99.61). Catalysed by precorrin-8X/cobalt-precorrin-8 methylmutase: cobH (CAQU_06270).
10. Hydrogenobyrinate <=> Hydrogenobyrinate a,c diamide. Hydrogenobyrinate + 2 L-Glutamine + 2 ATP + 2 H2O <=> Hydrogenobyrinate a,c diamide + 2 Orthophosphate + 2 L-Glutamate + 2 ADP (R05224, EC 6.3.5.9). Catalysed by cobyrinic acid a,c-diamide synthase: CAQU_07735.
11. Hydrogenobyrinate a,c diamide <=> Cob(II)yrinate a,c diamide. Hydrogenobyrinate a,c diamide + Cobalt ion + ATP + H2O <=> Cob(II)yrinate a,c diamide + Orthophosphate + ADP + H+ (R05227, EC 6.6.1.2). Catalysed by cobaltochelatase CobN: cobN (CAQU_06260).

## Cobalamin biosynthesis, cobyrinate a,c-diamide => cobalamin (module M00122, partly present)
1. Cob(II)yrinate a,c diamide <=> Adenosyl cobyrinate a,c diamide. 2 ATP + 2 Cob(II)yrinate a,c diamide + [Reduced NADPH---hemoprotein reductase] <=> 2 Triphosphate + 2 Adenosyl cobyrinate a,c diamide + [Oxidized NADPH---hemoprotein reductase] (R12184, EC 2.5.1.17). Catalysed by cob(I)alamin adenosyltransferase: CAQU_10270; cob(I)alamin adenosyltransferase: CAQU_07740.
2. Adenosyl cobyrinate a,c diamide <=> Adenosyl cobyrinate hexaamide. Reaction R05225. No gene is listed for this step.
3. Adenosyl cobyrinate hexaamide <=> Adenosyl cobinamide. ATP + Adenosyl cobyrinate hexaamide + (R)-1-Aminopropan-2-ol <=> ADP + Orthophosphate + Adenosyl cobinamide (R07302, EC 6.3.1.10). Catalysed by adenosylcobinamide-phosphate synthase: CAQU_08825.
4. Adenosyl cobinamide <=> Adenosyl cobinamide phosphate. Adenosyl cobinamide + ATP <=> Adenosyl cobinamide phosphate + ADP (R05221, EC 2.7.1.156). Catalysed by adenosylcobinamide kinase / adenosylcobinamide-phosphate guanylyltransferase: CAQU_08655. Alternatively: Adenosyl cobinamide + GTP <=> Adenosyl cobinamide phosphate + GDP (R06558, EC 2.7.1.156). Catalysed by adenosylcobinamide kinase / adenosylcobinamide-phosphate guanylyltransferase: CAQU_08655.
Alternative to steps 3-4: Adenosyl cobyrinate hexaamide <=> Adenosyl cobinamide phosphate. Adenosyl cobyrinate hexaamide + D-1-Aminopropan-2-ol O-phosphate + ATP <=> Adenosyl cobinamide phosphate + ADP + Orthophosphate (R06529, EC 6.3.1.10). Catalysed by adenosylcobinamide-phosphate synthase: CAQU_08825.
5. Adenosyl cobinamide phosphate <=> Adenosine-GDP-cobinamide. Adenosyl cobinamide phosphate + GTP <=> Adenosine-GDP-cobinamide + Diphosphate (R05222, EC 2.7.7.62). Catalysed by adenosylcobinamide kinase / adenosylcobinamide-phosphate guanylyltransferase: CAQU_08655.
6. New starting compound: Dimethylbenzimidazole <=> N1-(5-Phospho-alpha-D-ribosyl)-5,6-dimethylbenzimidazole. Nicotinate D-ribonucleotide + Dimethylbenzimidazole <=> Nicotinate + N1-(5-Phospho-alpha-D-ribosyl)-5,6-dimethylbenzimidazole + H+ (R04148, EC 2.4.2.21). Catalysed by nicotinate-nucleotide--dimethylbenzimidazole phosphoribosyltransferase: CAQU_08660.
7. N1-(5-Phospho-alpha-D-ribosyl)-5,6-dimethylbenzimidazole <=> alpha-Ribazole. N1-(5-Phospho-alpha-D-ribosyl)-5,6-dimethylbenzimidazole + H2O <=> alpha-Ribazole + Orthophosphate (R04594, EC 3.1.3.73). Catalysed by ribonuclease H / adenosylcobalamin/alpha-ribazole phosphatase: CAQU_08790.
8. Adenosine-GDP-cobinamide + alpha-Ribazole <=> Cobamide coenzyme. Cobamide coenzyme + GMP <=> Adenosine-GDP-cobinamide + alpha-Ribazole (R05223, EC 2.7.8.26). Catalysed by adenosylcobinamide-GDP ribazoletransferase: CAQU_08665.

## Heme biosynthesis, plants and bacteria, glutamate => heme (module M00121, partly present)
1. L-Glutamate <=> L-Glutamyl-tRNA(Glu). tRNA(Glu) + L-Glutamate + ATP <=> L-Glutamyl-tRNA(Glu) + Diphosphate + AMP (R05578, EC 6.1.1.17). Catalysed by glutamyl-tRNA synthetase: CAQU_00605, CAQU_05590.
2. L-Glutamyl-tRNA(Glu) <=> (S)-4-Amino-5-oxopentanoate. Reaction R04109. No gene is listed for this step.
3. (S)-4-Amino-5-oxopentanoate <=> 5-Aminolevulinate. 5-Aminolevulinate <=> (S)-4-Amino-5-oxopentanoate (R02272, EC 5.4.3.8). Catalysed by glutamate-1-semialdehyde 2,1-aminomutase: CAQU_01430.
4. 5-Aminolevulinate <=> Porphobilinogen. 2 5-Aminolevulinate <=> Porphobilinogen + 2 H2O (R00036, EC 4.2.1.24). Catalysed by porphobilinogen synthase: CAQU_01410.
5. Porphobilinogen <=> Hydroxymethylbilane. 4 Porphobilinogen + H2O <=> Hydroxymethylbilane + 4 Ammonia (R00084, EC 2.5.1.61). Catalysed by hydroxymethylbilane synthase: CAQU_01400.
6. Hydroxymethylbilane <=> Uroporphyrinogen III. Hydroxymethylbilane <=> Uroporphyrinogen III + H2O (R03165, EC 4.2.1.75). Catalysed by uroporphyrinogen III methyltransferase / synthase: CAQU_01405.
7. Uroporphyrinogen III <=> Coproporphyrinogen III. Uroporphyrinogen III <=> Coproporphyrinogen III + 4 CO2 (R03197, EC 4.1.1.37). Catalysed by uroporphyrinogen decarboxylase: CAQU_01420.
8. Coproporphyrinogen III <=> Protoporphyrinogen IX. Reaction R03220 or R06895. No gene is listed for this step.
9. Protoporphyrinogen IX <=> Protoporphyrin. Protoporphyrinogen IX + 3 Oxygen <=> Protoporphyrin + 3 Hydrogen peroxide (R03222, EC 1.3.3.4). Catalysed by protoporphyrinogen/coproporphyrinogen III oxidase: CAQU_01425.
10. Protoporphyrin <=> Heme. Protoporphyrin + Fe2+ <=> Heme + 2 H+ (R00310, EC 4.98.1.1). Catalysed by protoporphyrin/coproporphyrin ferrochelatase: CAQU_06535.

## Reductive citrate cycle (Arnon-Buchanan cycle) (module M00173, partly present)
1. Acetyl-CoA <=> Pyruvate. Reaction R01196 or R10866. No gene is listed for this step.
2. Pyruvate <=> Phosphoenolpyruvate. Reaction R00199 or R00206. No gene is listed for this step.
